One subsystem of Path2Models BMID000000140312, a genome-scale metabolic model of Brachyspira hyodysenteriae (strain ATCC 49526 / WA1): 31 reactions and 40 genes.
The model assigns no subsystems; reactions are grouped by the KEGG pathway of their KEGG reaction, so a group may be only a fragment of its pathway. Arrows are two-way because the pipeline did not curate directions.

reaction | equation | compartment | EC | gene rule | PMID
ATP:L-aspartate 4-phosphotransferase | ATP + L-aspartate(1-) <-> 4-phosphonato-L-aspartic acid(2-) + ADP | intracellular | 2.7.2.4 | BHWA1_01701 or MetaCyc_GJI7_1692_MONOMER | -
L-Aspartate-4-semialdehyde:NADP+ oxidoreductase (phosphorylating) | H(+) + 4-phosphonato-L-aspartic acid(2-) + NADPH <-> L-aspartate 4-semialdehyde + NADP(+) + phosphate | intracellular | 1.2.1.11 | BHWA1_01648 or MetaCyc_GJI7_1639_MONOMER | -
L-Homoserine:NAD+ oxidoreductase | H(+) + NADH(2-) + L-aspartate 4-semialdehyde <-> L-homoserine zwitterion + NAD(+) | intracellular | 1.1.1.3 | BHWA1_00358 | -
L-homoserine:NADP+ oxidoreductase | H(+) + L-aspartate 4-semialdehyde + NADPH <-> L-homoserine zwitterion + NADP(+) | intracellular | 1.1.1.3 | BHWA1_00358 or MetaCyc_GJI7_358_MONOMER | -
Acetyl-CoA:L-homoserine O-acetyltransferase | CoA + O-acetyl-L-homoserine zwitterion <-> acetyl-CoA(4-) + L-homoserine zwitterion | intracellular | 2.3.1.31 | BHWA1_01510 or MetaCyc_GJI7_1501_MONOMER | -
acetyl-CoA:L-serine O-acetyltransferase | CoA + O-acetyl-L-serine zwitterion <-> acetyl-CoA(4-) + L-serine | intracellular | 2.3.1.30 | BHWA1_00518 or MetaCyc_GJI7_517_MONOMER | -
L-Serine hydro-lyase | 2-aminoacrylic acid + H2O <-> L-serine | intracellular | 4.3.1.17 | BHWA1_02268 or BHWA1_02269 | -
L-serine hydro-lyase (adding homocysteine; L-cystathionine-forming) | H2O + L-cystathionine dizwitterion <-> homocysteine zwitterion + L-serine | intracellular | 4.2.1.22 | MetaCyc_GJI7_518_MONOMER | -
5-Methyltetrahydrofolate:L-homocysteine S-methyltransferase | L-methionine zwitterion + (6S)-5,6,7,8-tetrahydrofolate <-> homocysteine zwitterion + 5-methyltetrahydrofolate(2-) | intracellular | 2.1.1.13, 2.1.1.14 | BHWA1_00464 or BHWA1_00465 or MetaCyc_GJI7_463_MONOMER or MetaCyc_GJI7_464_MONOMER | -
L-cystathionine L-homocysteine-lyase (deaminating; pyruvate-forming) | H2O + L-cystathionine dizwitterion <-> homocysteine zwitterion + NH4(+) + pyruvate | intracellular | 4.4.1.8 | BHWA1_00840 | -
O-acetyl-L-homoserine:hydrogen sulfide S-(3-amino-3-carboxypropyl)transferase | O-acetyl-L-homoserine zwitterion + hydrogen sulfide <-> homocysteine zwitterion + acetate | intracellular | 2.5.1.49, 4.2.99.10, 4.2.99.8 | BHWA1_01511 or MetaCyc_GJI7_1502_MONOMER | -
O3-acetyl-L-serine:hydrogen-sulfide 2-amino-2-carboxyethyltransferase | acetate + L-cysteine zwitterion <-> O-acetyl-L-serine zwitterion + hydrogen sulfide | intracellular | 2.5.1.47, 2.5.1.49, 2.5.1.65, 4.2.99.8 | BHWA1_00519 or MetaCyc_GJI7_518_MONOMER or MetaCyc_GJI7_1502_MONOMER | -
O3-Acetyl-L-serine acetate-lyase (adding hydrogen sulfide) | H(+) + S-sulfo-L-cysteine + acetate <-> trioxidosulfanidosulfate(1-) + O-acetyl-L-serine zwitterion | intracellular | 2.5.1.47, 2.5.1.48 | MetaCyc_GJI7_518_MONOMER or MetaCyc_GJI7_1502_MONOMER | -
O-acetyl-L-homoserine acetate-lyase (L-homocysteine forming) | H(+) + thioredoxin + trioxidosulfanidosulfate(1-) + O-acetyl-L-homoserine zwitterion <-> homocysteine zwitterion + thioredoxin disulfide + acetate + HSO(3)(-) | intracellular | 2.5.1.49 | BHWA1_01511 | -
S-Adenosyl-L-methionine:L-homocysteine S-methyltransferase | H(+) + S-adenosyl-L-homocysteine + L-methionine zwitterion <-> homocysteine zwitterion + S-adenosyl-L-methionine | intracellular | 2.1.1.-, 2.1.1.10 | BHWA1_00464 or BHWA1_00465 | -
ATP:L-methionine S-adenosyltransferase | H2O + ATP + L-methionine zwitterion <-> diphosphate(3-) + S-adenosyl-L-methionine + phosphate | intracellular | 2.5.1.6 | BHWA1_02419 or MetaCyc_GJI7_2405_MONOMER | -
S-Adenosyl-L-methionine:DNA (cytosine-5-)-methyltransferase | H(+) + a DNA 5-methylcytosine + S-adenosyl-L-homocysteine <-> DNA-Cytosines + S-adenosyl-L-methionine | intracellular | 2.1.1.37 | BHWA1_00699 or MetaCyc_GJI7_697_MONOMER | -
Trimethylaminoacetate:L-homosysteine S-methyltransferase | homocysteine zwitterion + betaine <-> N,N-dimethylglycine zwitterion + L-methionine zwitterion | intracellular | 2.1.1.5 | BHWA1_00464 or BHWA1_00465 | -
5-Methyltetrahydropteroyltri-L-glutamate:L-homocysteine S-methyltransferase | homocysteine zwitterion + 5-methyltetrahydropteroyltri-L-glutamate(4-) <-> tetrahydropteroyltri-L-glutamate(4-) + L-methionine zwitterion | intracellular | 2.1.1.14 | BHWA1_00464 or BHWA1_00465 | -
L-Cysteine hydrogen-sulfide-lyase (deaminating; pyruvate-forming) | H2O + L-cysteine zwitterion <-> H(+) + NH4(+) + pyruvate + hydrogen sulfide | intracellular | 4.1.99.1, 4.4.1.1, 4.4.1.8 | BHWA1_00840 | -
L-Cystine L-Cysteine-lyase (deaminating) | H2O + L-cystine zwitterion <-> NH4(+) + pyruvate + 3-disulfanyl-L-alanine zwitterion | intracellular | 4.4.1.1, 4.4.1.8 | BHWA1_00840 | -
L-cystathionine cysteine-lyase (deaminating; 2-oxobutanoate-forming) | H2O + L-cystathionine dizwitterion <-> NH4(+) + 2-oxobutanoate + L-cysteine zwitterion | intracellular | 4.4.1.1 | MetaCyc_GJI7_518_MONOMER | -
L-cysteine:2-oxoglutarate aminotransferase | 2-oxoglutarate + L-cysteine zwitterion <-> 3-mercaptopyruvate + glutamate(1-) | intracellular | 2.6.1.1 | BHWA1_00946 or BHWA1_00947 | -
3-Mercaptolactate:NAD+ oxidoreductase | H(+) + NADH(2-) + 3-mercaptopyruvate <-> NAD(+) + 3-Mercaptolactate | intracellular | 1.1.1.27 | BHWA1_01750 | -
L-Cysteine:2-oxoglutarate aminotransferase | 2-oxoglutarate + L-cysteine zwitterion <-> 3-mercaptopyruvate + L-glutamate | intracellular | 2.6.1.1, 2.6.1.3 | BHWA1_00946 or BHWA1_00947 | -
L-cysteate:2-oxoglutarate aminotransferase | 2-oxoglutarate + L-cysteate(1-) <-> 3-sulfonatopyruvate(2-) + L-glutamate | intracellular | 2.6.1.1 | BHWA1_00946 or BHWA1_00947 or MetaCyc_GJI7_943_MONOMER or MetaCyc_GJI7_944_MONOMER | -
3-sulfino-L-alanine:2-oxoglutarate aminotransferase | 2-oxoglutarate + 3-sulfino-L-alanine <-> 3-sulfinyl-pyruvate + L-glutamate | intracellular | 2.6.1.-, 2.6.1.1 | BHWA1_00946 or BHWA1_00947 | -
5-Methylthio-5-deoxy-D-ribose-1-phosphate ketol-isomerase | S-methyl-5-thio-alpha-D-ribose 1-phosphate(2-) <-> S-methyl-5-thio-D-ribulose 1-phosphate(2-) | intracellular | 5.3.1.23 | BHWA1_00944 or BHWA1_02492 or MetaCyc_GJI7_941_MONOMER or MetaCyc_GJI7_2478_MONOMER | -
ATP:S5-methyl-5-thio-D-ribose 1-phosphotransferase | H(+) + S-methyl-5-thio-alpha-D-ribose 1-phosphate(2-) + ADP <-> ATP + 5-S-methyl-5-thio-alpha-D-ribofuranose | intracellular | 2.7.1.100 | BHWA1_00945 or BHWA1_02491 or MetaCyc_GJI7_942_MONOMER or MetaCyc_GJI7_2477_MONOMER | -
Methylthioadenosine methylthioribohydrolase | adenine + 5-S-methyl-5-thio-alpha-D-ribofuranose <-> 5'-S-methyl-5'-thioadenosine + H2O | intracellular | 3.2.2.16, 3.2.2.9 | BHWA1_02624 or MetaCyc_GJI7_2609_MONOMER | -
S-Adenosyl-L-homocysteine homocysteinylribohydrolase | adenine + S-(5-deoxy-D-ribos-5-yl)-L-homocysteine zwitterion <-> S-adenosyl-L-homocysteine + H2O | intracellular | 3.2.2.9 | BHWA1_02624 | -

Genes: BHWA1_01701, MetaCyc_GJI7_1692_MONOMER, BHWA1_01648, MetaCyc_GJI7_1639_MONOMER, BHWA1_00358, MetaCyc_GJI7_358_MONOMER, BHWA1_00944, BHWA1_02492, MetaCyc_GJI7_941_MONOMER, MetaCyc_GJI7_2478_MONOMER, BHWA1_00945, BHWA1_02491, MetaCyc_GJI7_942_MONOMER, MetaCyc_GJI7_2477_MONOMER, BHWA1_02624, MetaCyc_GJI7_2609_MONOMER, BHWA1_00464, BHWA1_00465, MetaCyc_GJI7_463_MONOMER, MetaCyc_GJI7_464_MONOMER, BHWA1_00840, BHWA1_02419, MetaCyc_GJI7_2405_MONOMER, BHWA1_00699, MetaCyc_GJI7_697_MONOMER, BHWA1_00519, MetaCyc_GJI7_518_MONOMER, MetaCyc_GJI7_1502_MONOMER, BHWA1_00518, MetaCyc_GJI7_517_MONOMER, BHWA1_02268, BHWA1_02269, BHWA1_00946, BHWA1_00947, MetaCyc_GJI7_943_MONOMER, MetaCyc_GJI7_944_MONOMER, BHWA1_01750, BHWA1_01510, MetaCyc_GJI7_1501_MONOMER, BHWA1_01511

Subsystem: Cysteine and methionine metabolism